# Cardiolipin Biosynthesis CL(20:4(5Z,8Z,11Z,14Z)/20:2(11Z,14Z)/20:2(11Z,14Z)/14:0) (SMP0247074)

Organism: Homo sapiens
Category: Metabolite Pathway / Metabolic

## Description
Cardiolipin (CL) is an important component of the inner mitochondrial membrane where it constitutes about 20% of the total lipid composition. It is essential for the optimal function of numerous enzymes that are involved in mitochondrial energy metabolism (Wikipedia). Cardiolipin biosynthesis occurs mainly in the mitochondria, but there also exists an alternative synthesis route for CDP-diacylglycerol that takes place in the endoplasmic reticulum. This second route may supplement this pathway. All membrane-localized enzymes are coloured dark green in the image. First, dihydroxyacetone phosphate (or glycerone phosphate) from glycolysis is used by the cytosolic enzyme glycerol-3-phosphate dehydrogenase [NAD(+)] to synthesize sn-glycerol 3-phosphate. Second, the mitochondrial outer membrane enzyme glycerol-3-phosphate acyltransferase esterifies an acyl-group to the sn-1 position of sn-glycerol 3-phosphate to form 1-acyl-sn-glycerol 3-phosphate (lysophosphatidic acid or LPA). Third, the enzyme 1-acyl-sn-glycerol-3-phosphate acyltransferase converts LPA into phosphatidic acid (PA or 1,2-diacyl-sn-glycerol 3-phosphate) by esterifying an acyl-group to the sn-2 position of the glycerol backbone. PA is then transferred to the inner mitochondrial membrane to continue cardiolipin synthesis. Fourth, magnesium-dependent phosphatidate cytidylyltransferase catalyzes the conversion of PA into CDP-diacylglycerol. Fifth, CDP-diacylglycerol--glycerol-3-phosphate 3-phosphatidyltransferase synthesizes phosphatidylglycerophosphate (PGP). Sixth, phosphatidylglycerophosphatase and protein-tyrosine phosphatase dephosphorylates PGP to form phosphatidylglycerol (PG). Last, cardiolipin synthase catalyzes the synthesis of cardiolipin by transferring a phosphatidyl group from a second CDP-diacylglycerol to PG. It requires a divalent metal cation cofactor.

## Reactions among these elements
1. Dihydroxyacetone phosphate + NADH => Glycerol 3-phosphate + NAD; catalysed by Glycerol-3-phosphate dehydrogenase [NAD(+)], cytoplasmic (GPD1)
2. Arachidonyl-CoA + Glycerol 3-phosphate => Coenzyme A + LysoPA(20:4(5Z,8Z,11Z,14Z)/0:0); catalysed by Glycerol-3-phosphate acyltransferase (GPAM)
3. LysoPA(20:4(5Z,8Z,11Z,14Z)/0:0) + Eicosadienoyl-CoA => PA(20:4(5Z,8Z,11Z,14Z)/20:2(11Z,14Z)) + Coenzyme A; catalysed by 1-Acyl-sn-glycerol-3-phosphate acyltransferase epsilon (AGPAT5)
4. Cytidine triphosphate + PA(20:4(5Z,8Z,11Z,14Z)/20:2(11Z,14Z)) => Pyrophosphate + CDP-DG(20:4(5Z,8Z,11Z,14Z)/20:2(11Z,14Z)); catalysed by Phosphatidate cytidylyltransferase 2 (CDS2)
5. CDP-DG(20:4(5Z,8Z,11Z,14Z)/20:2(11Z,14Z)) + Glycerol 3-phosphate => PGP(20:4(5Z,8Z,11Z,14Z)/20:2(11Z,14Z)) + Cytidine monophosphate; catalysed by CDP-diacylglycerol--glycerol-3-phosphate 3-phosphatidyltransferase, mitochondrial (PGS1)

## Proteins
Glycerol-3-phosphate dehydrogenase [NAD(+)], cytoplasmic (GPD1, P21695); 1-Acyl-sn-glycerol-3-phosphate acyltransferase epsilon (AGPAT5, Q9NUQ2); Phosphatidate cytidylyltransferase 2 (CDS2, O95674); CDP-diacylglycerol--glycerol-3-phosphate 3-phosphatidyltransferase, mitochondrial (PGS1, Q32NB8); Phosphatidylglycerophosphatase and protein-tyrosine phosphatase 1 (PTPMT1, Q8WUK0); Cardiolipin synthase (CRLS1, Q9UJA2); Glycerol-3-phosphate acyltransferase

## Genes in the diagram
GPAM

## Metabolites
Arachidonyl-CoA; CDP-DG(20:4(5Z,8Z,11Z,14Z)/20:2(11Z,14Z)); Coenzyme A; Cytidine monophosphate; Cytidine triphosphate; Dihydroxyacetone phosphate; Eicosadienoyl-CoA; Glycerol 3-phosphate; Hydrogen Ion; LysoPA(20:4(5Z,8Z,11Z,14Z)/0:0); NAD; NADH; PA(20:4(5Z,8Z,11Z,14Z)/20:2(11Z,14Z)); PG(16:0/16:0); PGP(20:4(5Z,8Z,11Z,14Z)/20:2(11Z,14Z)); Phosphate; Pyrophosphate; Water

## References
PMID 16678169, PMID 21173190, PMID 22409430, PMID 18238778, PMID 16460752, PMID 24549054, PMID 7772607, PMID 14702039, PMID 17974005